Pentose phosphate pathway in Mycobacterium canettii CIPT 140070017
Subsystem of Path2Models BMID000000142339, a genome-scale metabolic model of Mycobacterium canettii CIPT 140070017. It holds 19 reactions and 18 genes.
The model assigns no subsystems; reactions are grouped by the KEGG pathway of their KEGG reaction, so a group may be only a fragment of its pathway. Arrows are two-way because the pipeline did not curate directions.

reaction | equation | compartment | EC | gene rule | PMID
MNXR2184_i: D-fructose-1,6-bisphosphate D-glyceraldehyde-3-phosphate-lyase (glycerone-phosphate-forming) | D-fructofuranose 1,6-bisphosphate(4-) ⇌ D-glyceraldehyde 3-phosphate + glycerone phosphate | intracellular | 4.1.2.13 | BN45_10405 | -
MNXR1794_i: 2-deoxy-D-ribose-5-phosphate acetaldehyde-lyase (D-glyceraldehyde-3-phosphate-forming) | D-glyceraldehyde 3-phosphate + acetaldehyde ⇌ 2-deoxy-D-ribofuranose 5-phosphate(2-) | intracellular | 4.1.2.4 | BN45_10527 | -
MNXR34453_i: R02750 | H(+) + 2-deoxy-D-ribofuranose 5-phosphate(2-) + ADP ⇌ ATP + Deoxyribose | intracellular | 2.7.1.15 | BN45_50815 | -
MNXR56324_i: Sedoheptulose-7-phosphate:D-glyceraldehyde-3-phosphate glycolaldehyde transferase | sedoheptulose 7-phosphate(2-) + D-glyceraldehyde 3-phosphate ⇌ D-xylulose 5-phosphate(2-) + D-ribose 5-phosphate | intracellular | 2.2.1.1 | BN45_30541 | -
MNXR55861_i: ATP:D-ribose-5-phosphate diphosphotransferase | H(+) + AMP + 5-phosphoribosyl diphosphate ⇌ ATP + D-ribose 5-phosphate | intracellular | 2.7.6.1 | BN45_30050 | -
MNXR57089_i: ATP:D-ribose 5-phosphotransferase | H(+) + ADP + D-ribose 5-phosphate ⇌ ATP + beta-D-ribose | intracellular | 2.7.1.15 | BN45_50815 | -
MNXR55894_i: D-ribose-5-phosphate aldose-ketose-isomerase | D-ribulose 5-phosphate(2-) ⇌ D-ribose 5-phosphate | intracellular | 5.3.1.20, 5.3.1.6 | BN45_50848 | -
MNXR55844_i: D-Ribose 1,5-phosphomutase | alpha-D-ribose 1-phosphate(2-) ⇌ D-ribose 5-phosphate | intracellular | 5.4.2.2, 5.4.2.7 | BN45_60056 | -
MNXR4653_i: D-Ribulose-5-phosphate 3-epimerase | D-xylulose 5-phosphate(2-) ⇌ D-ribulose 5-phosphate(2-) | intracellular | 5.1.3.1 | BN45_30500 | -
MNXR2793_i: 6-phospho-D-gluconate:NADP+ 2-oxidoreductase (decarboxylating) | CO(2) + D-ribulose 5-phosphate(2-) + NADPH ⇌ 6-phosphonatooxy-D-gluconate + NADP(+) | intracellular | 1.1.1.-, 1.1.1.44 | BN45_30170 or BN45_50108 | -
MNXR4190_i: 6-Phospho-D-glucono-1,5-lactone lactonohydrolase | H2O + 6-O-phosphono-D-glucono-1,5-lactone ⇌ H(+) + 6-phosphonatooxy-D-gluconate | intracellular | 3.1.1.31 | BN45_30537 | -
MNXR2456_i: D-glucose-6-phosphate:NADP+ 1-oxidoreductase | H(+) + 6-O-phosphono-D-glucono-1,5-lactone + NADPH ⇌ NADP(+) + beta-D-glucose 6-phosphate(2-) | intracellular | 1.1.1.49 | BN45_30169 or BN45_30539 | -
MNXR6501_i: alpha-D-Glucose 6-phosphate ketol-isomerase | alpha-D-glucose 6-phosphate(2-) ⇌ beta-D-glucose 6-phosphate(2-) | intracellular | 5.1.3.15, 5.3.1.9 | BN45_20251 | -
MNXR35646_i: D-Fructose 6-phosphate:D-glyceraldehyde-3-phosphate glycolaldehyde transferase | D-xylulose 5-phosphate(2-) + D-erythrose 4-phosphate(2-) ⇌ D-glyceraldehyde 3-phosphate + beta-D-fructofuranose 6-phosphate(2-) | intracellular | 2.2.1.1 | BN45_30541 | -
MNXR35645_i: sedoheptulose-7-phosphate:D-glyceraldehyde-3-phosphate glyceronetransferase | D-erythrose 4-phosphate(2-) + beta-D-fructofuranose 6-phosphate(2-) ⇌ sedoheptulose 7-phosphate(2-) + D-glyceraldehyde 3-phosphate | intracellular | 2.2.1.2 | BN45_30540 | -
MNXR39694_i: ATP:D-fructose-6-phosphate 1-phosphotransferase | H(+) + D-fructofuranose 1,6-bisphosphate(4-) + ADP ⇌ ATP + beta-D-fructofuranose 6-phosphate(2-) | intracellular | 2.7.1.11 | BN45_50323 or BN45_51436 or BN45_30141 | -
MNXR39683_i: D-Fructose-1,6-bisphosphate 1-phosphohydrolase | H2O + D-fructofuranose 1,6-bisphosphate(4-) ⇌ beta-D-fructofuranose 6-phosphate(2-) + phosphate | intracellular | 3.1.3.11 | BN45_30141 or BN45_50323 or BN45_51436 | -
MNXR35757_i: alpha-D-Glucose 6-phosphate ketol-isomerase | beta-D-fructofuranose 6-phosphate(2-) ⇌ alpha-D-glucose 6-phosphate(2-) | intracellular | 5.3.1.9 | BN45_20251 | -
MNXR39702_i: ADP:D-fructose-6-phosphate 1-phosphotransferase | H(+) + AMP + D-fructofuranose 1,6-bisphosphate(4-) ⇌ ADP + beta-D-fructofuranose 6-phosphate(2-) | intracellular | 2.7.1.146 | BN45_30141 or BN45_50323 or BN45_51436 | -

Genes: BN45_10405, BN45_50323, BN45_51436, BN45_30141, BN45_20251, BN45_50815, BN45_10527, BN45_30050, BN45_30541, BN45_50848, BN45_30500, BN45_30170, BN45_50108, BN45_30537, BN45_30169, BN45_30539, BN45_30540, BN45_60056